# Nitrogen cycle - Gossypium raimondii
KEGG pathway gra01310
Organism: Gossypium raimondii (Eukaryotes > Plants > Eudicots > Mallow family)
Projected from a reference pathway through KEGG orthologs, so not all of it need apply to this organism.
Class: Pathway map

[Assimilatory nitrate reduction, nitrate => ammonia (module M00531, complete in this genome)]
Step 1: Nitrate => Nitrite. Nitrite + NAD+ + H2O <=> Nitrate + NADH + H+ (R00794, EC 1.7.1.1, 1.7.1.2). Catalysed by nitrate reductase (NAD(P)H): 105786148, 105790558, 105797192. Alternatively: Nitrite + NADP+ + H2O <=> Nitrate + NADPH + H+ (R00796, EC 1.7.1.2, 1.7.1.3). Catalysed by nitrate reductase (NAD(P)H): 105786148, 105790558, 105797192.
Step 2: Nitrite => Ammonia. Ammonia + 2 H2O + 6 Oxidized ferredoxin <=> Nitrite + 6 Reduced ferredoxin + 6 H+ (R00790, EC 1.7.7.1). Catalysed by ferredoxin-nitrite reductase: 105783072.

[Modules complete in this genome]
- Assimilatory nitrate reduction, nitrate => ammonia (M00531)
